One subsystem of 455434.6 (emmamglass/PATHGENN), a genome-scale metabolic model of Treponema pallidum subsp. pallidum SS14: 4 reactions and 3 genes.
The model file names no subsystems; reactions are grouped by the subsystem or pathway that their identifiers have in BiGG, VMH, KEGG or MetaCyc, so a group may be only a fragment of its pathway.
Gene identifiers with a prefix, such as tpa:TP_0824, appear to be sequence matches in KEGG and can belong to other species.

- Pyruvate + H+ + Glyceraldehyde3-phosphate → CO2 + 1-deoxy-D-xylulose5-phosphate in the cytosol. 1-Deoxy-D-Xylulose-5-Phosphate Synthase (EC 2.2.1.7), encoded by tpa:TP_0824.
- Thiamin + ATP ⇌ TPP + AMP + H+ in the cytosol. Thiamine Pyrophosphokinase (EC 2.7.6.2), encoded by tpa:TP_0518.
- H2O + TPP ⇌ Phosphate + H+ + Thiamine phosphate in the cytosol. Thiamin Diphosphate Phosphohydrolase (EC 3.6.1.15), encoded by psuu:Psuf_007680.
- Thiamine phosphate + H2O → Phosphate + H+ + Thiamin in the cytosol. Rxnqt-4191.D (EC 3.1.3.-, 3.1.3.100, 3.1.3.2), encoded by psuu:Psuf_007680.

Genes: tpa:TP_0518, psuu:Psuf_007680, tpa:TP_0824

Subsystem: Thiamine metabolism